Generated by homology with MetaCyc database (JunGeng/Microbiota-D3): poly(ribitol phosphate) wall teichoic acid biosynthesis II (S. aureus)
Organism: Granulicatella elegans ATCC 700633
5 reactions and 5 genes.

1. glycerol-3-phosphate cytidylyltransferase (2.7.7.39-RXN), EC 2.7.7.39
   CTP + sn-glycerol 3-phosphate + H+ => CDP-glycerol + diphosphate  (system)
   Genes: WP_006702852.1

2. ribitol-5-phosphate 1-dehydrogenase (RIBITOL-5-PHOSPHATE-2-DEHYDROGENASE-RXN), EC 1.1.1.405
   NADPH + H+ + D-ribulose 5-phosphate => D-ribitol 5-phosphate + NADP+  (system)
   Genes: WP_006702406.1

3. ribitol-5-phosphate cytidylyltransferase;D-ribitol-5-phosphate cytidylyltransferase (2.7.7.40-RXN), EC 2.7.7.40
   D-ribitol 5-phosphate + CTP + H+ => CDP-ribitol + diphosphate  (system)
   Genes: WP_006702405.1

4. D-alanine carrier protein:PG D-alanyltransferase (RXN-18013)
   D-Ala-DltC + L-1-PHOSPHATIDYL-GLYCEROL => 1-Phosphatidyl-2-O-D-Ala-Glycerol + ACP  (system)
   Genes: WP_006703341.1

5. D-alanine--[D-alanyl carrier protein] ligase;D-alanine--[D-alanine carrier protein] ligase (RXN-18014), EC 6.2.1.54
   ATP + D-alanine + ACP => AMP + D-Ala-DltC + diphosphate  (system)
   Genes: WP_006703338.1

Genes: WP_006703341.1, WP_006703338.1, WP_006702405.1, WP_006702852.1, WP_006702406.1